Cardiolipin Biosynthesis CL(8:0/11:0/i-12:0/a-21:0) (SMP0670893)

Organism: Rattus norvegicus
Category: Metabolite Pathway / Metabolic
Propagated by homology from SMP0228607

Summary:
Cardiolipin (CL) is an important component of the inner mitochondrial membrane where it constitutes about 20% of the total lipid composition. It is essential for the optimal function of numerous enzymes that are involved in mitochondrial energy metabolism (Wikipedia). Cardiolipin biosynthesis occurs mainly in the mitochondria, but there also exists an alternative synthesis route for CDP-diacylglycerol that takes place in the endoplasmic reticulum. This second route may supplement this pathway. All membrane-localized enzymes are coloured dark green in the image. First, dihydroxyacetone phosphate (or glycerone phosphate) from glycolysis is used by the cytosolic enzyme glycerol-3-phosphate dehydrogenase [NAD(+)] to synthesize sn-glycerol 3-phosphate. Second, the mitochondrial outer membrane enzyme glycerol-3-phosphate acyltransferase esterifies an acyl-group to the sn-1 position of sn-glycerol 3-phosphate to form 1-acyl-sn-glycerol 3-phosphate (lysophosphatidic acid or LPA). Third, the enzyme 1-acyl-sn-glycerol-3-phosphate acyltransferase converts LPA into phosphatidic acid (PA or 1,2-diacyl-sn-glycerol 3-phosphate) by esterifying an acyl-group to the sn-2 position of the glycerol backbone. PA is then transferred to the inner mitochondrial membrane to continue cardiolipin synthesis. Fourth, magnesium-dependent phosphatidate cytidylyltransferase catalyzes the conversion of PA into CDP-diacylglycerol. Fifth, CDP-diacylglycerol--glycerol-3-phosphate 3-phosphatidyltransferase synthesizes phosphatidylglycerophosphate (PGP). Sixth, phosphatidylglycerophosphatase and protein-tyrosine phosphatase dephosphorylates PGP to form phosphatidylglycerol (PG). Last, cardiolipin synthase catalyzes the synthesis of cardiolipin by transferring a phosphatidyl group from a second CDP-diacylglycerol to PG. It requires a divalent metal cation cofactor.

References:
PMID 15057822, PMID 22673903, PMID 15489334, PMID 15632090